Cardiolipin Biosynthesis CL(a-13:0/i-22:0/i-21:0/i-21:0) (SMP0048761, PW049669)

Organism: Homo sapiens
Category: Disease

Description
Cardiolipin (CL) is an important component of the inner mitochondrial membrane where it constitutes about 20% of the total lipid composition. It is essential for the optimal function of numerous enzymes that are involved in mitochondrial energy metabolism. (Wikipedia) Cardiolipin biosynthesis occurs mainly in the mitochondria, but there also exists an alternative synthesis route for CDP-diacylglycerol that takes place in the endoplasmic reticulum. This second route may supplement this pathway. All membrane-localized enzymes are coloured dark green in the image. First, dihydroxyacetone phosphate (or glycerone phosphate) from glycolysis is used by the cytosolic enzyme glycerol-3-phosphate dehydrogenase [NAD(+)] to synthesize sn-glycerol 3-phosphate. Second, the mitochondrial outer membrane enzyme glycerol-3-phosphate acyltransferase esterifies an acyl-group to the sn-1 position of sn-glycerol 3-phosphate to form 1-acyl-sn-glycerol 3-phosphate (lysophosphatidic acid or LPA). Third, the enzyme 1-acyl-sn-glycerol-3-phosphate acyltransferase converts LPA into phosphatidic acid (PA or 1,2-diacyl-sn-glycerol 3-phosphate) by esterifying an acyl-group to the sn-2 position of the glycerol backbone. PA is then transferred to the inner mitochondrial membrane to continue cardiolipin synthesis. Fourth, magnesium-dependent phosphatidate cytidylyltransferase catalyzes the conversion of PA into CDP-diacylglycerol. Fifth, CDP-diacylglycerol--glycerol-3-phosphate 3-phosphatidyltransferase synthesizes phosphatidylglycerophosphate (PGP). Sixth, phosphatidylglycerophosphatase and protein-tyrosine phosphatase dephosphorylates PGP to form phosphatidylglycerol (PG). Last, cardiolipin synthase catalyzes the synthesis of cardiolipin by transferring a phosphatidyl group from a second CDP-diacylglycerol to PG. It requires a divalent metal cation cofactor. Newly synthesized cardiolipins undergo remodeling, a process carried out by the enzyme tafazzin. A mutated tafazzin gene disrupts this post-synthetic remodeling and causes Barth syndrome (BTHS), an X-linked human disease (PMID: 16973164). BTHS patients seem to lack acyl specificity and consequently, many potential cardiolipin species can exist (PMID: 16226238).

Reactions
1. NADH + Dihydroxyacetone phosphate + Hydrogen Ion => NAD + Glycerol 3-phosphate; enzyme: Glycerol-3-phosphate dehydrogenase [NAD(+)], cytoplasmic (GPD1)
2. Anteisotridecanoyl-CoA + Glycerol 3-phosphate => Coenzyme A + LPA(a-13:0/0:0); enzyme: Glycerol-3-phosphate acyltransferase 1, mitochondrial (GPAM)
3. LPA(a-13:0/0:0) + Isodocosanoyl-CoA => Coenzyme A + PA(a-13:0/i-22:0); enzyme: 1-acyl-sn-glycerol-3-phosphate acyltransferase epsilon (AGPAT5)
4. Cytidine triphosphate + PA(a-13:0/i-22:0) => CDP-DG(a-13:0/i-22:0) + Pyrophosphate; enzyme: Phosphatidate cytidylyltransferase 2 (CDS2); EC 2.7.7.41
5. CDP-DG(a-13:0/i-22:0) + Glycerol 3-phosphate => PGP(a-13:0/i-22:0) + Cytidine monophosphate; enzyme: CDP-diacylglycerol--glycerol-3-phosphate 3-phosphatidyltransferase, mitochondrial (PGS1); EC 2.7.8.5
6. PGP(a-13:0/i-22:0) + Water => PG(a-13:0/i-22:0) + Phosphate; enzyme: Phosphatidylglycerophosphatase and protein-tyrosine phosphatase 1 (PTPMT1)
7. CDP-DG(i-21:0/i-21:0) + PG(a-13:0/i-22:0) => Cytidine monophosphate + CL(a-13:0/i-22:0/i-21:0/i-21:0); enzyme: Cardiolipin synthase (CRLS1)

Linked pathways
Glycolysis via Dihydroxyacetone phosphate

Proteins
Phosphatidate cytidylyltransferase 2 (CDS2, O95674); Cardiolipin synthase (CRLS1, Q9UJA2); CDP-diacylglycerol--glycerol-3-phosphate 3-phosphatidyltransferase, mitochondrial (PGS1, Q32NB8); Glycerol-3-phosphate acyltransferase 1, mitochondrial (GPAM, Q9HCL2); Glycerol-3-phosphate dehydrogenase [NAD(+)], cytoplasmic (GPD1, P21695); Phosphatidylglycerophosphatase and protein-tyrosine phosphatase 1 (PTPMT1, Q8WUK0); 1-acyl-sn-glycerol-3-phosphate acyltransferase epsilon (AGPAT5, Q9NUQ2)

Metabolites
Anteisotridecanoyl-CoA; CDP-DG(a-13:0/i-22:0); CDP-DG(i-21:0/i-21:0); CL(a-13:0/i-22:0/i-21:0/i-21:0); Coenzyme A; Cytidine monophosphate; Cytidine triphosphate; Dihydroxyacetone phosphate; Glycerol 3-phosphate; Hydrogen Ion; Isodocosanoyl-CoA; LPA(a-13:0/0:0); NAD; NADH; PA(a-13:0/i-22:0); PG(a-13:0/i-22:0); PGP(a-13:0/i-22:0); Phosphate; Pyrophosphate; Water

References
PMID 16678169, PMID 21173190, PMID 22409430, PMID 18238778, PMID 16460752, PMID 24549054, PMID 7772607, PMID 14702039, PMID 17974005